AGORA2 Enterococcus faecalis HIP11704: Fatty acid synthesis
Organism: Enterococcus faecalis HIP11704
117 reactions and 7 genes.

- 2-methylpropionyl-ACP,isobutyryl-ACP + H+ + Malonyl-[acyl-carrier protein] => 4-methyl-3-oxo-pentanoyl-ACP + acyl carrier protein + CO2 in the cytosol. 2-methylpropionyl-ACPmalonyl-[acyl-carrier-protein] C-acyltransferase (decarboxylating) (EC 2.3.1.41), encoded by (EFHG_RS13420 or EFHG_RS09355) and EFHG_RS13445.
- 4-methyl-3-oxo-pentanoyl-ACP + H+ + NADPH <=> 4-methyl-3-hydroxy-pentanoyl-ACP + NADP+ in the cytosol. 4-methyl-3-oxo-pentanoyl-ACPNADP+ oxidoreductase (EC 1.1.1.100), encoded by EFHG_RS13425.
- 3-methylbutanoyl-ACP,isovaleryl-ACP + H+ + Malonyl-[acyl-carrier protein] => 5-methyl-3-oxo-hexanoyl-ACP + acyl carrier protein + CO2 in the cytosol. 3-methylbutanoyl-ACPmalonyl-[acyl-carrier-protein] C-acyltransferase (decarboxylating) (EC 2.3.1.41), encoded by EFHG_RS13445 and (EFHG_RS09355 or EFHG_RS13420).
- 5-methyl-3-oxo-hexanoyl-ACP + H+ + NADPH <=> 5-methyl-3-hydroxy-hexanoyl-ACP + NADP+ in the cytosol. 5-methyl-3-oxo-hexanoyl-ACPNADP+ oxidoreductase (EC 1.1.1.100), encoded by EFHG_RS13425.
- 5-methyl-3-hydroxy-hexanoyl-ACP => 5-methyl-trans-hex-2-enoyl-ACP + H2O in the cytosol. 5-methyl-3-hydroxy-hexanoyl-ACP hydro-lyase (EC 4.2.1.59), no gene assigned.
- 5-methyl-trans-hex-2-enoyl-ACP + H+ + NADH => 5-methyl-hexanoyl-ACP + NAD+ in the cytosol. 5-methyl-trans-hex-2-enoyl-ACPNAD+ oxidoreductase (A-specific) (EC 1.3.1.9), encoded by EFHG_RS09350.
- 5-methyl-hexanoyl-ACP + H+ + Malonyl-[acyl-carrier protein] => 7-methyl-3-oxo-octanoyl-ACP + acyl carrier protein + CO2 in the cytosol. 5-methyl-hexanoyl-ACPmalonyl-[acyl-carrier-protein] C-acyltransferase (decarboxylating) (EC 2.3.1.41), encoded by (EFHG_RS09355 or EFHG_RS13420) and EFHG_RS13445.
- 7-methyl-3-oxo-octanoyl-ACP + H+ + NADPH <=> 7-methyl-3-hydroxy-octanoyl-ACP + NADP+ in the cytosol. 7-methyl-3-oxo-octanoyl-ACPNADP+ oxidoreductase (EC 1.1.1.100), encoded by EFHG_RS13425.
- 7-methyl-3-hydroxy-octanoyl-ACP => 7-methyl-trans-oct-2-enoyl-ACP + H2O in the cytosol. 7-methyl-3-hydroxy-octanoyl-ACP hydro-lyase (EC 4.2.1.59), no gene assigned.
- 7-methyl-trans-oct-2-enoyl-ACP + H+ + NADH => 7-methyl-octanoyl-ACP + NAD+ in the cytosol. 7-methyl-trans-oct-2-enoyl-ACPNAD+ oxidoreductase (A-specific) (EC 1.3.1.9), encoded by EFHG_RS09350.
- 7-methyl-octanoyl-ACP + H+ + Malonyl-[acyl-carrier protein] => 9-methyl-3-oxo-decanoyl-ACP + acyl carrier protein + CO2 in the cytosol. 7-methyl-octanoyl-ACPmalonyl-[acyl-carrier-protein] C-acyltransferase (decarboxylating) (EC 2.3.1.41), encoded by EFHG_RS13445 and (EFHG_RS13420 or EFHG_RS09355).
- 9-methyl-3-oxo-decanoyl-ACP + H+ + NADPH <=> 9-methyl-3-hydroxy-decanoyl-ACP + NADP+ in the cytosol. 9-methyl-3-oxo-decanoyl-ACPNADP+ oxidoreductase (EC 1.1.1.100), encoded by EFHG_RS13425.
- 9-methyl-3-hydroxy-decanoyl-ACP => 9-methyl-trans-dec-2-enoyl-ACP + H2O in the cytosol. 9-methyl-3-hydroxy-decanoyl-ACP hydro-lyase (EC 4.2.1.59), no gene assigned.
- 9-methyl-trans-dec-2-enoyl-ACP + H+ + NADH => 9-methyl-decanoyl-ACP + NAD+ in the cytosol. 9-methyl-trans-dec-2-enoyl-ACPNAD+ oxidoreductase (A-specific) (EC 1.3.1.9), encoded by EFHG_RS09350.
- 9-methyl-decanoyl-ACP + H+ + Malonyl-[acyl-carrier protein] => 11-methyl-3-oxo-dodecanoyl-ACP + acyl carrier protein + CO2 in the cytosol. 9-methyl-decanoyl-ACPmalonyl-[acyl-carrier-protein] C-acyltransferase (decarboxylating) (EC 2.3.1.41), encoded by EFHG_RS13445 and (EFHG_RS09355 or EFHG_RS13420).
- 11-methyl-3-oxo-dodecanoyl-ACP + H+ + NADPH <=> 11-methyl-3-hydroxy-dodecanoyl-ACP + NADP+ in the cytosol. 11-methyl-3-oxo-dodecanoyl-ACPNADP+ oxidoreductase (EC 1.1.1.100), encoded by EFHG_RS13425.
- 11-methyl-3-hydroxy-dodecanoyl-ACP => 11-methyl-trans-dodec-2-enoyl-ACP + H2O in the cytosol. 11-methyl-3-hydroxy-dodecanoyl-ACP hydro-lyase (EC 4.2.1.59), no gene assigned.
- 11-methyl-trans-dodec-2-enoyl-ACP + H+ + NADH => 11-methyl-dodecanoyl-ACP + NAD+ in the cytosol. 11-methyl-trans-dodec-2-enoyl-ACPNAD+ oxidoreductase (A-specific) (EC 1.3.1.9), encoded by EFHG_RS09350.
- 11-methyl-dodecanoyl-ACP + H+ + Malonyl-[acyl-carrier protein] => 13-methyl-3-oxo-tetra-decanoyl-ACP + acyl carrier protein + CO2 in the cytosol. 11-methyl-dodecanoyl-ACPmalonyl-[acyl-carrier-protein] C-acyltransferase (decarboxylating) (EC 2.3.1.41), encoded by EFHG_RS13445 and (EFHG_RS09355 or EFHG_RS13420).
- 13-methyl-3-oxo-tetra-decanoyl-ACP + H+ + NADPH <=> 13-methyl-3-hydroxy-tetra-decanoyl-ACP + NADP+ in the cytosol. 13-methyl-3-oxo-tetra-decanoyl-ACPNADP+ oxidoreductase (EC 1.1.1.100), encoded by EFHG_RS13425.
- 13-methyl-3-hydroxy-tetra-decanoyl-ACP => 13-methyl-trans-tetra-dec-2-enoyl-ACP + H2O in the cytosol. 13-methyl-3-hydroxy-tetra-decanoyl-ACP hydro-lyase (EC 4.2.1.59), no gene assigned.
- 13-methyl-trans-tetra-dec-2-enoyl-ACP + H+ + NADH => 13-methyl-tetra-decanoyl-ACP + NAD+ in the cytosol. 13-methyl-trans-tetra-dec-2-enoyl-ACPNAD+ oxidoreductase (A-specific) (EC 1.3.1.9), encoded by EFHG_RS09350.
- 13-methyl-tetra-decanoyl-ACP + H+ + Malonyl-[acyl-carrier protein] => 15-methyl-3-oxo-hexa-decanoyl-ACP + acyl carrier protein + CO2 in the cytosol. 13-methyl-tetra-decanoyl-ACPmalonyl-[acyl-carrier-protein] C-acyltransferase (decarboxylating) (EC 2.3.1.41), encoded by (EFHG_RS13420 or EFHG_RS09355) and EFHG_RS13445.
- 15-methyl-3-oxo-hexa-decanoyl-ACP + H+ + NADPH <=> 15-methyl-3-hydroxy-hexa-decanoyl-ACP + NADP+ in the cytosol. 15-methyl-3-oxo-hexa-decanoyl-ACPNADP+ oxidoreductase (EC 1.1.1.100), encoded by EFHG_RS13425.
- 15-methyl-3-hydroxy-hexa-decanoyl-ACP => 15-methyl-trans-hexa-dec-2-enoyl-ACP + H2O in the cytosol. 15-methyl-3-hydroxy-hexa-decanoyl-ACP hydro-lyase (EC 4.2.1.59), no gene assigned.
- 15-methyl-trans-hexa-dec-2-enoyl-ACP + H+ + NADH => 15-methyl-hexa-decanoyl-ACP + NAD+ in the cytosol. 15-methyl-trans-hexa-dec-2-enoyl-ACPNAD+ oxidoreductase (A-specific) (EC 1.3.1.9), encoded by EFHG_RS09350.
- 2-methylbutanoyl-ACP,2-methylbutyryl-ACP + H+ + Malonyl-[acyl-carrier protein] => 4-methyl-3-oxo-hexanoyl-ACP + acyl carrier protein + CO2 in the cytosol. 4-methyl-3-oxo-hexanoyl-ACPmalonyl-[acyl-carrier-protein] C-acyltransferase (decarboxylating) (EC 2.3.1.41), encoded by (EFHG_RS13420 or EFHG_RS09355) and EFHG_RS13445.
- 4-methyl-3-oxo-hexanoyl-ACP + H+ + NADPH <=> 4-methyl-3-hydroxy-hexanoyl-ACP + NADP+ in the cytosol. 4-methyl-3-oxo-hexanoyl-ACPNADP+ oxidoreductase (EC 1.1.1.100), encoded by EFHG_RS13425.
- 4-methyl-3-hydroxy-hexanoyl-ACP => 4-methyl-trans-hex-2-enoyl-ACP + H2O in the cytosol. 4-methyl-3-hydroxy-hexanoyl-ACP hydro-lyase (EC 4.2.1.59), no gene assigned.
- 4-methyl-trans-hex-2-enoyl-ACP + H+ + NADH => 4-methyl-hexanoyl-ACP + NAD+ in the cytosol. 4-methyl-trans-hex-2-enoyl-ACPNAD+ oxidoreductase (A-specific) (EC 1.3.1.9), encoded by EFHG_RS09350.
- 4-methyl-hexanoyl-ACP + H+ + Malonyl-[acyl-carrier protein] => 6-methyl-3-oxo-octanoyl-ACP + acyl carrier protein + CO2 in the cytosol. 4-methyl-hexanoyl-ACPmalonyl-[acyl-carrier-protein] C-acyltransferase (decarboxylating) (EC 2.3.1.41), encoded by (EFHG_RS09355 or EFHG_RS13420) and EFHG_RS13445.
- 6-methyl-3-oxo-octanoyl-ACP + H+ + NADPH <=> 6-methyl-3-hydroxy-octanoyl-ACP + NADP+ in the cytosol. 6-methyl-3-oxo-octanoyl-ACPNADP+ oxidoreductase (EC 1.1.1.100), encoded by EFHG_RS13425.
- 6-methyl-3-hydroxy-octanoyl-ACP => 6-methyl-trans-oct-2-enoyl-ACP + H2O in the cytosol. 6-methyl-3-hydroxy-octanoyl-ACP hydro-lyase (EC 4.2.1.59), no gene assigned.
- 6-methyl-trans-oct-2-enoyl-ACP + H+ + NADH => 6-methyl-octanoyl-ACP + NAD+ in the cytosol. 6-methyl-trans-oct-2-enoyl-ACPNAD+ oxidoreductase (A-specific) (EC 1.3.1.9), encoded by EFHG_RS09350.
- 6-methyl-octanoyl-ACP + H+ + Malonyl-[acyl-carrier protein] => 8-methyl-3-oxo-decanoyl-ACP + acyl carrier protein + CO2 in the cytosol. 6-methyl-octanoyl-ACPmalonyl-[acyl-carrier-protein] C-acyltransferase (decarboxylating) (EC 2.3.1.41), encoded by EFHG_RS13445 and (EFHG_RS13420 or EFHG_RS09355).
- 8-methyl-3-oxo-decanoyl-ACP + H+ + NADPH <=> 8-methyl-3-hydroxy-decanoyl-ACP + NADP+ in the cytosol. 8-methyl-3-oxo-decanoyl-ACPNADP+ oxidoreductase (EC 1.1.1.100), encoded by EFHG_RS13425.
- 8-methyl-3-hydroxy-decanoyl-ACP => 8-methyl-trans-dec-2-enoyl-ACP + H2O in the cytosol. 8-methyl-3-hydroxy-decanoyl-ACP hydro-lyase (EC 4.2.1.59), no gene assigned.
- 8-methyl-trans-dec-2-enoyl-ACP + H+ + NADH => 8-methyl-decanoyl-ACP + NAD+ in the cytosol. 8-methyl-trans-dec-2-enoyl-ACPNAD+ oxidoreductase (A-specific) (EC 1.3.1.9), encoded by EFHG_RS09350.
- 8-methyl-decanoyl-ACP + H+ + Malonyl-[acyl-carrier protein] => 10-methyl-3-oxo-dodecanoyl-ACP + acyl carrier protein + CO2 in the cytosol. 8-methyl-decanoyl-ACPmalonyl-[acyl-carrier-protein] C-acyltransferase (decarboxylating) (EC 2.3.1.41), encoded by (EFHG_RS13420 or EFHG_RS09355) and EFHG_RS13445.
- 10-methyl-3-oxo-dodecanoyl-ACP + H+ + NADPH <=> 10-methyl-3-hydroxy-dodecanoyl-ACP + NADP+ in the cytosol. 10-methyl-3-oxo-dodecanoyl-ACPNADP+ oxidoreductase (EC 1.1.1.100), encoded by EFHG_RS13425.
- 10-methyl-3-hydroxy-dodecanoyl-ACP => 10-methyl-trans-dodec-2-enoyl-ACP + H2O in the cytosol. 10-methyl-3-hydroxy-dodecanoyl-ACP hydro-lyase (EC 4.2.1.59), no gene assigned.
- 10-methyl-trans-dodec-2-enoyl-ACP + H+ + NADH => 10-methyl-dodecanoyl-ACP + NAD+ in the cytosol. 10-methyl-trans-dodec-2-enoyl-ACPNAD+ oxidoreductase (A-specific) (EC 1.3.1.9), encoded by EFHG_RS09350.
- 10-methyl-dodecanoyl-ACP + H+ + Malonyl-[acyl-carrier protein] => 12-methyl-3-oxo-tetra-decanoyl-ACP + acyl carrier protein + CO2 in the cytosol. 10-methyl-dodecanoyl-ACPmalonyl-[acyl-carrier-protein] C-acyltransferase (decarboxylating) (EC 2.3.1.41), encoded by (EFHG_RS09355 or EFHG_RS13420) and EFHG_RS13445.
- 12-methyl-3-oxo-tetra-decanoyl-ACP + H+ + NADPH <=> 12-methyl-3-hydroxy-tetra-decanoyl-ACP + NADP+ in the cytosol. 12-methyl-3-oxo-tetra-decanoyl-ACPNADP+ oxidoreductase (EC 1.1.1.100), encoded by EFHG_RS13425.
- 12-methyl-3-hydroxy-tetra-decanoyl-ACP => 12-methyl-trans-tetra-dec-2-enoyl-ACP + H2O in the cytosol. 12-methyl-3-hydroxy-tetra-decanoyl-ACP hydro-lyase (EC 4.2.1.59), no gene assigned.
- 12-methyl-trans-tetra-dec-2-enoyl-ACP + H+ + NADH => 12-methyl-tetra-decanoyl-ACP + NAD+ in the cytosol. 12-methyl-trans-tetra-dec-2-enoyl-ACPNAD+ oxidoreductase (A-specific) (EC 1.3.1.9), encoded by EFHG_RS09350.
- 12-methyl-tetra-decanoyl-ACP + H+ + Malonyl-[acyl-carrier protein] => 14-methyl-3-oxo-hexa-decanoyl-ACP + acyl carrier protein + CO2 in the cytosol. 12-methyl-tetra-decanoyl-ACPmalonyl-[acyl-carrier-protein] C-acyltransferase (decarboxylating) (EC 2.3.1.41), encoded by (EFHG_RS13420 or EFHG_RS09355) and EFHG_RS13445.
- 14-methyl-3-oxo-hexa-decanoyl-ACP + H+ + NADPH <=> 14-methyl-3-hydroxy-hexa-decanoyl-ACP + NADP+ in the cytosol. 14-methyl-3-oxo-hexa-decanoyl-ACPNADP+ oxidoreductase (EC 1.1.1.100), encoded by EFHG_RS13425.
- 14-methyl-3-hydroxy-hexa-decanoyl-ACP => 14-methyl-trans-hexa-dec-2-enoyl-ACP + H2O in the cytosol. 14-methyl-3-hydroxy-hexa-decanoyl-ACP hydro-lyase (EC 4.2.1.59), no gene assigned.
- 14-methyl-trans-hexa-dec-2-enoyl-ACP + H+ + NADH => 14-methyl-hexa-decanoyl-ACP + NAD+ in the cytosol. 14-methyl-trans-hexa-dec-2-enoyl-ACPNAD+ oxidoreductase (A-specific) (EC 1.3.1.9), encoded by EFHG_RS09350.
- 10-methyl-trans-undec-2-enoyl-ACP + H+ + NADH => 10-methyl-undecanoyl-ACP + NAD+ in the cytosol. 10-methyl-trans-undec-2-enoyl-ACPNAD+ oxidoreductase (A-specific) (EC 1.3.1.9), encoded by EFHG_RS09350.
- 10-methyl-undecanoyl-ACP + H+ + Malonyl-[acyl-carrier protein] => 12-methyl-3-oxo-tridecanoyl-ACP + acyl carrier protein + CO2 in the cytosol. 10-methyl-undecanoyl-ACPmalonyl-[acyl-carrier-protein] C-acyltransferase (decarboxylating) (EC 2.3.1.41), encoded by EFHG_RS13445 and (EFHG_RS09355 or EFHG_RS13420).
- 12-methyl-3-oxo-tridecanoyl-ACP + H+ + NADPH <=> 12-methyl-3-hydroxy-tridecanoyl-ACP + NADP+ in the cytosol. 12-methyl-3-oxo-tridecanoyl-ACPNADP+ oxidoreductase (EC 1.1.1.100), encoded by EFHG_RS13425.
- 12-methyl-trans-tridec-2-enoyl-ACP + H+ + NADH => 12-methyl-tridecanoyl-ACP + NAD+ in the cytosol. 12-methyl-trans-tridec-2-enoyl-ACPNAD+ oxidoreductase (A-specific) (EC 1.3.1.9), encoded by EFHG_RS09350.
- 12-methyl-tridecanoyl-ACP + H+ + Malonyl-[acyl-carrier protein] => 14-methyl-3-oxo-pentadecanoyl-ACP + acyl carrier protein + CO2 in the cytosol. 12-methyl-tridecanoyl-ACPmalonyl-[acyl-carrier-protein] C-acyltransferase (decarboxylating) (EC 2.3.1.41), encoded by EFHG_RS13445 and (EFHG_RS09355 or EFHG_RS13420).
- 14-methyl-3-oxo-pentadecanoyl-ACP + H+ + NADPH <=> 14-methyl-3-hydroxy-pentadecanoyl-ACP + NADP+ in the cytosol. 14-methyl-3-oxo-pentadecanoyl-ACPNADP+ oxidoreductase (EC 1.1.1.100), encoded by EFHG_RS13425.
- 14-methyl-trans-pentadec-2-enoyl-ACP + H+ + NADH => 14-methyl-pentadecanoyl-ACP + NAD+ in the cytosol. 14-methyl-trans-pentadec-2-enoyl-ACPNAD+ oxidoreductase (A-specific) (EC 1.3.1.9), encoded by EFHG_RS09350.
- 4-methyl-trans-pent-2-enoyl-ACP + H+ + NADH => 4-methyl-pentanoyl-ACP + NAD+ in the cytosol. 4-methyl-trans-pent-2-enoyl-ACPNAD+ oxidoreductase (A-specific) (EC 1.3.1.9), encoded by EFHG_RS09350.
- 4-methyl-pentanoyl-ACP + H+ + Malonyl-[acyl-carrier protein] => 6-methyl-3-oxo-heptanoyl-ACP + acyl carrier protein + CO2 in the cytosol. 4-methyl-pentanoyl-ACPmalonyl-[acyl-carrier-protein] C-acyltransferase (decarboxylating) (EC 2.3.1.41), encoded by EFHG_RS13445 and (EFHG_RS09355 or EFHG_RS13420).
- 6-methyl-3-oxo-heptanoyl-ACP + H+ + NADPH <=> 6-methyl-3-hydroxy-heptanoyl-ACP + NADP+ in the cytosol. 6-methyl-3-oxo-heptanoyl-ACPNADP+ oxidoreductase (EC 1.1.1.100), encoded by EFHG_RS13425.
- 6-methyl-trans-hept-2-enoyl-ACP + H+ + NADH => 6-methyl-heptanoyl-ACP + NAD+ in the cytosol. 6-methyl-trans-hept-2-enoyl-ACPNAD+ oxidoreductase (A-specific) (EC 1.3.1.9), encoded by EFHG_RS09350.
- 6-methyl-heptanoyl-ACP + H+ + Malonyl-[acyl-carrier protein] => 8-methyl-3-oxo-nonanoyl-ACP + acyl carrier protein + CO2 in the cytosol. 6-methyl-heptanoyl-ACPmalonyl-[acyl-carrier-protein] C-acyltransferase (decarboxylating) (EC 2.3.1.41), encoded by (EFHG_RS13420 or EFHG_RS09355) and EFHG_RS13445.
- 8-methyl-3-oxo-nonanoyl-ACP + H+ + NADPH <=> 8-methyl-3-hydroxy-nonanoyl-ACP + NADP+ in the cytosol. 8-methyl-3-oxo-nonanoyl-ACPNADP+ oxidoreductase (EC 1.1.1.100), encoded by EFHG_RS13425.
- 8-methyl-trans-non-2-enoyl-ACP + H+ + NADH => 8-methyl-nonanoyl-ACP + NAD+ in the cytosol. 8-methyl-trans-non-2-enoyl-ACPNAD+ oxidoreductase (A-specific) (EC 1.3.1.9), encoded by EFHG_RS09350.
- 8-methyl-nonanoyl-ACP + H+ + Malonyl-[acyl-carrier protein] => 10-methyl-3-oxo-undecanoyl-ACP + acyl carrier protein + CO2 in the cytosol. 8-methyl-nonanoyl-ACPmalonyl-[acyl-carrier-protein] C-acyltransferase (decarboxylating) (EC 2.3.1.41), encoded by EFHG_RS13445 and (EFHG_RS09355 or EFHG_RS13420).
- 10-methyl-3-oxo-undecanoyl-ACP + H+ + NADPH <=> 10-methyl-3-hydroxy-undecanoyl-ACP + NADP+ in the cytosol. 10-methyl-3-oxo-undecanoyl-ACPNADP+ oxidoreductase (EC 1.1.1.100), encoded by EFHG_RS13425.
- (S)-3-hydroxybutanoyl-CoA(4-) <=> crotonoyl-CoA(4-) + H2O in the cytosol. 3-hydroxyacyl-CoA dehydratase (3-hydroxybutanoyl-CoA) (EC 4.2.1.17), encoded by WP_002357164.1.
- 2-Methylprop-2-enoyl-CoA + H2O => (S)-3-Hydroxyisobutyryl-CoA in the cytosol. 3-hydroxyacyl-CoA dehydratase (3-hydroxyisobutyryl-CoA) (EC 4.2.1.17), encoded by WP_002357164.1.
- (S)-3-Hydroxyoctanoyl-CoA <=> H2O + trans-Oct-2-enoyl-CoA in the cytosol. 3-hydroxyacyl-CoA dehydratase (3-hydroxyoctanoyl-CoA) (EC 4.2.1.17), encoded by WP_002357164.1.
- (S)-3-Hydroxydecanoyl-CoA <=> trans-Dec-2-enoyl-CoA + H2O in the cytosol. 3-hydroxyacyl-CoA dehydratase (3-hydroxydecanoyl-CoA) (EC 4.2.1.17), encoded by WP_002357164.1.
- (S)-3-Hydroxydodecanoyl-CoA <=> trans-Dodec-2-enoyl-CoA + H2O in the cytosol. 3-hydroxyacyl-CoA dehydratase (3-hydroxydodecanoyl-CoA) (EC 4.2.1.17), encoded by WP_002357164.1.
- (S)-3-Hydroxytetradecanoyl-CoA <=> H2O + trans-Tetradec-2-enoyl-CoA in the cytosol. 3-hydroxyacyl-CoA dehydratase (3-hydroxytetradecanoyl-CoA) (EC 4.2.1.17), encoded by WP_002357164.1.
- (S)-3-Hydroxyhexadecanoyl-CoA <=> H2O + trans-Hexadec-2-enoyl-CoA in the cytosol. 3-hydroxyacyl-CoA dehydratase (3-hydroxyhexadecanoyl-CoA) (EC 4.2.1.17), encoded by WP_002357164.1.
- 2-methylcrotonoyl-CoA(4-) + H2O <=> (2S,3S)-3-hydroxy-2-methylbutanoyl-CoA(4-) in the cytosol. 2-Methylprop-2-enoyl-CoA (2-Methylbut-2-enoyl-CoA) (EC 4.2.1.17), encoded by WP_002357164.1.
- ATP + CoA + tetradecanoate (n-C14:0) => AMP + Diphosphate + Tetradecanoyl-CoA (n-C14:0CoA) in the cytosol. Fatty-Acid- Coenzyme A Ligase (Tetradecanoate) (EC 6.2.1.3), encoded by EFHG_RS09895.
- ATP + CoA + Hexadecanoate (n-C16:0) => AMP + Palmitoyl-CoA (n-C16:0CoA) + Diphosphate in the cytosol. C160 Fatty Acid Activation (EC 6.2.1.3), encoded by EFHG_RS09895.
- ATP + CoA + Hexadecenoate (n-C16:1) <=> AMP + Hexadecenoyl-CoA (n-C16:1CoA) + Diphosphate in the cytosol. Fatty-Acid- Coenzyme A Ligase (Hexadecenoate), encoded by EFHG_RS09895.
- ATP + CoA + octadecanoate (n-C18:0) => AMP + Diphosphate + Stearoyl-CoA (n-C18:0CoA) in the cytosol. C180 Fatty Acid Activation (EC 6.2.1.3), encoded by EFHG_RS09895.
- ATP + CoA + octadecenoate (n-C18:1) => AMP + Octadecenoyl-CoA (n-C18:1CoA) + Diphosphate in the cytosol. C181 Fatty Acid Activation (EC 6.2.1.3), encoded by EFHG_RS09895.
- ATP + CoA + Fatty acid (Anteiso-C15:0) <=> fa4coa,Anteiso-C15:0 CoA Anteisopentadecanoyl-CoA + AMP + Diphosphate in the cytosol. fatty-acid--CoA ligase (ANTEISO15) (EC 6.2.1.3), encoded by EFHG_RS09895.
- ATP + CoA + Fatty acid (Anteiso-C17:0) <=> fa12coa,Anteiso-C17:0 CoA Anteisoheptadecanoyl-CoA + AMP + Diphosphate in the cytosol. fatty-acid--CoA ligase (ANTEISO17) (EC 6.2.1.3), encoded by EFHG_RS09895.
- ATP + CoA + Fatty acid (Iso-C14:0) <=> AMP + fa1coa,Iso-C14:0 CoA Isotetradecanoyl-CoA + Diphosphate in the cytosol. fatty-acid--CoA ligase (ISO14) (EC 6.2.1.3), encoded by EFHG_RS09895.
- ATP + CoA + Fatty acid (Iso-C15:0) <=> AMP + fa3coa,Iso-C15:0 CoA Isopentadecanoyl-CoA + Diphosphate in the cytosol. fatty-acid--CoA ligase (ISO15) (EC 6.2.1.3), encoded by EFHG_RS09895.
- ATP + CoA + Fatty acid (iso-C16:0) <=> AMP + fa6coa,Iso-C16:0 CoA Isohexadecanoyl-CoA + Diphosphate in the cytosol. fatty-acid--CoA ligase (ISO16) (EC 6.2.1.3), encoded by EFHG_RS09895.
- ATP + CoA + Fatty acid (Iso-C17:0) <=> AMP + fa11coa, Iso-C17:0 CoA Isoheptadecanoyl-CoA + Diphosphate in the cytosol. fatty-acid--CoA ligase (ISO17) (EC 6.2.1.3), encoded by EFHG_RS09895.
- Acetyl-ACP + H+ + Malonyl-[acyl-carrier protein] => acyl carrier protein + Acetoacetyl-ACP + CO2 in the cytosol. beta-ketoacyl-ACP synthase (EC 2.3.1.41), encoded by EFHG_RS13445 and (EFHG_RS09355 or EFHG_RS13420).
- Acetoacetyl-ACP + H+ + NADPH <=> (3R)-3-Hydroxyacyl-[acyl-carrier protein] + NADP+ in the cytosol. 3-oxoacyl-[acyl-carrier-protein] reductase (n-C4:0) (EC 1.1.1.100), encoded by EFHG_RS13425.
- (3R)-3-Hydroxyacyl-[acyl-carrier protein] => But-2-enoyl-[acyl-carrier protein] + H2O in the cytosol. 3-hydroxyacyl-[acyl-carrier-protein] dehydratase (n-C4:0) (EC 4.2.1.59), no gene assigned.
- But-2-enoyl-[acyl-carrier protein] + H+ + NADH => Butyryl-ACP (n-C4:0ACP) + NAD+ in the cytosol. enoyl-[acyl-carrier-protein] reductase (NADH) (n-C4:0) (EC 1.3.1.9), encoded by EFHG_RS09350.
- Butyryl-ACP (n-C4:0ACP) + H+ + Malonyl-[acyl-carrier protein] => 3-Oxohexanoyl-[acyl-carrier protein] + acyl carrier protein + CO2 in the cytosol. 3-oxoacyl-[acyl-carrier-protein] synthase (n-C6:0) (EC 2.3.1.41), encoded by (EFHG_RS13420 or EFHG_RS09355) and EFHG_RS13445.
- 3-Oxohexanoyl-[acyl-carrier protein] + H+ + NADPH <=> (R)-3-Hydroxyhexanoyl-[acyl-carrier protein] + NADP+ in the cytosol. 3-oxoacyl-[acyl-carrier-protein] reductase (n-C6:0) (EC 1.1.1.100), encoded by EFHG_RS13425.
- (R)-3-Hydroxyhexanoyl-[acyl-carrier protein] => H2O + trans-Hex-2-enoyl-[acyl-carrier protein] in the cytosol. 3-hydroxyacyl-[acyl-carrier-protein] dehydratase (n-C6:0) (EC 4.2.1.59), no gene assigned.
- H+ + NADH + trans-Hex-2-enoyl-[acyl-carrier protein] => Hexanoyl-ACP (n-C6:0ACP) + NAD+ in the cytosol. enoyl-[acyl-carrier-protein] reductase (NADH) (n-C6:0) (EC 1.3.1.9), encoded by EFHG_RS09350.
- H+ + Hexanoyl-ACP (n-C6:0ACP) + Malonyl-[acyl-carrier protein] => 3-Oxooctanoyl-[acyl-carrier protein] + acyl carrier protein + CO2 in the cytosol. 3-oxoacyl-[acyl-carrier-protein] synthase (n-C8:0) (EC 2.3.1.41), encoded by (EFHG_RS13420 or EFHG_RS09355) and EFHG_RS13445.
- 3-Oxooctanoyl-[acyl-carrier protein] + H+ + NADPH <=> (R)-3-Hydroxyoctanoyl-[acyl-carrier protein] + NADP+ in the cytosol. 3-oxoacyl-[acyl-carrier-protein] reductase (n-C8:0) (EC 1.1.1.100), encoded by EFHG_RS13425.
- (R)-3-Hydroxyoctanoyl-[acyl-carrier protein] => H2O + trans-Oct-2-enoyl-[acyl-carrier protein] in the cytosol. 3-hydroxyacyl-[acyl-carrier-protein] dehydratase (n-C8:0) (EC 4.2.1.59), no gene assigned.
- H+ + NADH + trans-Oct-2-enoyl-[acyl-carrier protein] => NAD+ + Octanoyl-ACP (n-C8:0ACP) in the cytosol. enoyl-[acyl-carrier-protein] reductase (NADH) (n-C8:0) (EC 1.3.1.9), encoded by EFHG_RS09350.
- H+ + Malonyl-[acyl-carrier protein] + Octanoyl-ACP (n-C8:0ACP) => 3-Oxodecanoyl-[acyl-carrier protein] + acyl carrier protein + CO2 in the cytosol. 3-oxoacyl-[acyl-carrier-protein] synthase (n-C10:0) (EC 2.3.1.41), encoded by (EFHG_RS09355 or EFHG_RS13420) and EFHG_RS13445.
- 3-Oxodecanoyl-[acyl-carrier protein] + H+ + NADPH <=> (R)-3-Hydroxydecanoyl-[acyl-carrier protein] + NADP+ in the cytosol. 3-oxoacyl-[acyl-carrier-protein] reductase (n-C10:0) (EC 1.1.1.100), encoded by EFHG_RS13425.
- (R)-3-Hydroxydecanoyl-[acyl-carrier protein] => H2O + trans-Dec-2-enoyl-[acyl-carrier protein] in the cytosol. 3-hydroxyacyl-[acyl-carrier-protein] dehydratase (n-C10:0) (EC 4.2.1.59), no gene assigned.
- H+ + NADH + trans-Dec-2-enoyl-[acyl-carrier protein] => Decanoyl-ACP (n-C10:0ACP) + NAD+ in the cytosol. enoyl-[acyl-carrier-protein] reductase (NADH) (n-C10:0) (EC 1.3.1.9), encoded by EFHG_RS09350.
- Decanoyl-ACP (n-C10:0ACP) + H+ + Malonyl-[acyl-carrier protein] => 3-Oxododecanoyl-[acyl-carrier protein] + acyl carrier protein + CO2 in the cytosol. 3-oxoacyl-[acyl-carrier-protein] synthase (n-C12:0) (EC 2.3.1.41), encoded by (EFHG_RS13420 or EFHG_RS09355) and EFHG_RS13445.
- 3-Oxododecanoyl-[acyl-carrier protein] + H+ + NADPH <=> (R)-3-Hydroxydodecanoyl-[acyl-carrier protein] + NADP+ in the cytosol. 3-oxoacyl-[acyl-carrier-protein] reductase (n-C12:0) (EC 1.1.1.100), encoded by EFHG_RS13425.
- (R)-3-Hydroxydodecanoyl-[acyl-carrier protein] => H2O + trans-Dodec-2-enoyl-[acyl-carrier protein] in the cytosol. 3-hydroxyacyl-[acyl-carrier-protein] dehydratase (n-C12:0) (EC 4.2.1.59), no gene assigned.
- H+ + NADH + trans-Dodec-2-enoyl-[acyl-carrier protein] => Dodecanoyl-ACP (n-C12:0ACP) + NAD+ in the cytosol. enoyl-[acyl-carrier-protein] reductase (NADH) (n-C12:0) (EC 1.3.1.9), encoded by EFHG_RS09350.
- Dodecanoyl-ACP (n-C12:0ACP) + H+ + Malonyl-[acyl-carrier protein] => 3-Oxotetradecanoyl-[acyl-carrier protein] + acyl carrier protein + CO2 in the cytosol. 3-oxoacyl-[acyl-carrier-protein] synthase (n-C14:0) (EC 2.3.1.41), encoded by EFHG_RS13445 and (EFHG_RS09355 or EFHG_RS13420).
- 3-Oxotetradecanoyl-[acyl-carrier protein] + H+ + NADPH <=> (R)-3-Hydroxytetradecanoyl-[acyl-carrier protein] + NADP+ in the cytosol. 3-oxoacyl-[acyl-carrier-protein] reductase (n-C14:0) (EC 1.1.1.100), encoded by EFHG_RS13425.
- (R)-3-Hydroxytetradecanoyl-[acyl-carrier protein] => H2O + trans-Tetradec-2-enoyl-[acyl-carrier protein] in the cytosol. 3-hydroxyacyl-[acyl-carrier-protein] dehydratase (n-C14:0) (EC 4.2.1.59), no gene assigned.
- H+ + NADH + trans-Tetradec-2-enoyl-[acyl-carrier protein] => Myristoyl-ACP (n-C14:0ACP) + NAD+ in the cytosol. enoyl-[acyl-carrier-protein] reductase (NADH) (n-C14:0) (EC 1.3.1.9), encoded by EFHG_RS09350.
- H+ + Malonyl-[acyl-carrier protein] + Myristoyl-ACP (n-C14:0ACP) => 3-Oxohexadecanoyl-[acyl-carrier protein] + acyl carrier protein + CO2 in the cytosol. 3-oxoacyl-[acyl-carrier-protein] synthase (n-C16:0) (EC 2.3.1.41), encoded by (EFHG_RS13420 or EFHG_RS09355) and EFHG_RS13445.
- 3-Oxohexadecanoyl-[acyl-carrier protein] + H+ + NADPH <=> R-3-hydroxypalmitoyl-[acyl-carrier protein] + NADP+ in the cytosol. 3-oxoacyl-[acyl-carrier-protein] reductase (n-C16:0) (EC 1.1.1.100), encoded by EFHG_RS13425.
- R-3-hydroxypalmitoyl-[acyl-carrier protein] => H2O + trans-Hexadec-2-enoyl-[acyl-carrier protein] in the cytosol. 3-hydroxyacyl-[acyl-carrier-protein] dehydratase (n-C16:0) (EC 4.2.1.59), no gene assigned.
- H+ + NADH + trans-Hexadec-2-enoyl-[acyl-carrier protein] => NAD+ + Palmitoyl-ACP (n-C16:0ACP) in the cytosol. enoyl-[acyl-carrier-protein] reductase (NADH) (n-C16:0) (EC 1.3.1.9), encoded by EFHG_RS09350.
- H+ + Malonyl-[acyl-carrier protein] + Palmitoyl-ACP (n-C16:0ACP) => 3-Oxooctadecanoyl-[acyl-carrier protein] + acyl carrier protein + CO2 in the cytosol. 3-oxoacyl-[acyl-carrier-protein] synthase (n-C18:0) (EC 2.3.1.41), encoded by (EFHG_RS09355 or EFHG_RS13420) and EFHG_RS13445.
- 3-Oxooctadecanoyl-[acyl-carrier protein] + H+ + NADPH <=> (R)-3-Hydroxyoctadecanoyl-[acyl-carrier protein] + NADP+ in the cytosol. 3-oxoacyl-[acyl-carrier-protein] reductase (n-C18:0) (EC 1.1.1.100), encoded by EFHG_RS13425.
- (R)-3-Hydroxyoctadecanoyl-[acyl-carrier protein] => H2O + trans-octadec-2-enoyl-[acyl-carrier protein] in the cytosol. 3-hydroxyacyl-[acyl-carrier-protein] dehydratase (n-C18:0) (EC 4.2.1.59), no gene assigned.
- H+ + NADH + trans-octadec-2-enoyl-[acyl-carrier protein] => NAD+ + Octadecanoyl-ACP (n-C18:0ACP) in the cytosol. enoyl-[acyl-carrier-protein] reductase (NADH) (n-C18:0) (EC 1.3.1.9), encoded by EFHG_RS09350.